AGORA2 Clostridium bolteae 90A9: Pentose and glucuronate interconversions
Organism: Clostridium bolteae 90A9
30 reactions and 61 genes.

- D-ribulose 5-phosphate(2-) <-> D-Arabinose 5-phosphate in the cytosol. arabinose-5-phosphate isomerase (EC 5.3.1.13), encoded by kduI.
- D-Arabinonate <-> 2-Dehydro-3-deoxy-D-xylonate + H2O in the cytosol. D-Arabinonate hydro-lyase, encoded by HMPREF1085_RS22580.
- L-arabinitol + NADP+ <-> L-arabinose + H+ + NADPH in the cytosol. L-arabinitol:NADP oxidoreductase (EC 1.1.1.21), encoded by HMPREF1085_RS01645 or HMPREF1085_RS18730.
- L-arabinose <-> L-Ribulose in the cytosol. L-arabinose isomerase (EC 5.3.1.4), encoded by (araA or araA) or (HMPREF1085_RS28705 or HMPREF1085_RS11940 or HMPREF1085_RS26145 or HMPREF1085_RS28705 or HMPREF1085_RS11940).
- D-Altronate -> 2-Dehydro-3-deoxy-D-gluconate + H2O in the cytosol. altronate hydrolase (EC 4.2.1.7), encoded by HMPREF1085_RS08285 or WP_038280753.1 or HMPREF1085_RS24805 or HMPREF1085_RS10065.
- 2-Dehydro-3-deoxy-D-gluconate + ATP -> 2-Dehydro-3-deoxy-D-gluconate 6-phosphate + ADP + H+ in the cytosol. 2-dehydro-3-deoxygluconokinase (EC 2.7.1.178, 2.7.1.45), encoded by HMPREF1085_RS08265 or HMPREF1085_RS08270.
- 2-Dehydro-3-deoxy-D-gluconate + NAD+ <-> 2,5-Diketo-3-deoxy-D-gluconate + H+ + NADH in the cytosol. 2-deoxy-D-gluconate 3-dehydrogenase, encoded by HMPREF1085_RS26830 or HMPREF1085_RS10080 or HMPREF1085_RS12640 or HMPREF1085_RS17175 or HMPREF1085_RS17175 or HMPREF1085_RS10805 or HMPREF1085_RS20870.
- 2-Deoxy-D-gluconate + NAD+ <-> 3-Dehydro-2-deoxy-D-gluconate + H+ + NADH in the cytosol. 2-deoxy-D-gluconate 3-dehydrogenase, encoded by HMPREF1085_RS17175 or HMPREF1085_RS20870 or HMPREF1085_RS10805 or HMPREF1085_RS26830 or HMPREF1085_RS10080 or HMPREF1085_RS17175 or HMPREF1085_RS12640.
- D-ribose <-> D-ribulose in the cytosol. D ribose aldose ketose isomerase, encoded by HMPREF1085_RS22660.
- D-gluconate + NAD+ <-> 5-Dehydro-D-gluconate + H+ + NADH in the cytosol. D-Gluconate:NAD+ 5-oxidoreductase, encoded by HMPREF1085_RS12640.
- gamma-D-Galactonolactone + H2O <-> D-Galactonate + H+ in the cytosol. D-Galactono-1,4-lactone hydroxyacylhydrolase, encoded by pth.
- ATP + D-Galacturonate <-> ADP + D-Galacturonate 1-phosphate in the cytosol. ATP:D-galacturonate 1-phosphotransferase, encoded by HMPREF1085_RS08340 or HMPREF1085_RS08340.
- D-glucuronate <-> D-Fructuronate in the cytosol. glucuronate isomerase (D-glucuronate) (EC 5.3.1.12), encoded by (uxaC or uxaC or HMPREF1085_RS25855 or uxaC or uxaC) or hisA.
- D-Mannonate + NAD+ <-> D-Fructuronate + H+ + NADH in the cytosol. Mannonate oxidoreductase (EC 1.1.1.57), encoded by WP_051074919.1 or HMPREF1085_RS07960 or HMPREF1085_RS12655.
- D-Galacturonate <-> D-Tagaturonate in the cytosol. glucuronate isomerase (D-galacturonate) (EC 5.3.1.12), encoded by (HMPREF1085_RS25855 or uxaC or uxaC or uxaC or uxaC) or hisA.
- D-Altronate + NAD+ <-> H+ + NADH + D-Tagaturonate in the cytosol. tagaturonate reductase (EC 1.1.1.58), encoded by (HMPREF1085_RS24800 or HMPREF1085_RS17470) or (HMPREF1085_RS17470 or HMPREF1085_RS24800).
- H+ + (R)-lactaldehyde + NADH <-> (R)-propane-1,2-diol + NAD+ in the cytosol. lacaldehyde reductase (R-propane-1,2-diol forming) (EC 1.1.1.77), encoded by fucO or fucO.
- D-Mannonate -> 2-Dehydro-3-deoxy-D-gluconate + H2O in the cytosol. D-mannonate hydrolyase (EC 4.2.1.8), encoded by HMPREF1085_RS24225 or uxuA or uxuA or HMPREF1085_RS24225 or uxuA or uxuA.
- ATP + D-ribulose 5-phosphate(2-) <-> ADP + H+ + D-Ribulose 1,5-bisphosphate in the cytosol. ATP:D-ribulose-5-phosphate 1-phosphotransferase (EC 2.7.1.19), encoded by HMPREF1085_RS06270.
- L-Ribulose 5-phosphate <-> L-Xylulose 5-phosphate in the cytosol. L-ribulose-5-phosphate 3-epimerase (EC 5.1.3.22, 5.-.-.-), encoded by HMPREF1085_RS06635 or HMPREF1085_RS15985.
- L-Ribulose 5-phosphate <-> D-xylulose 5-phosphate(2-) in the cytosol. L-ribulose-phosphate 4-epimerase (EC 5.1.3.4), encoded by HMPREF1085_RS16105 or HMPREF1085_RS10675 or HMPREF1085_RS21590 or HMPREF1085_RS17865 or HMPREF1085_RS17845 or HMPREF1085_RS15275 or HMPREF1085_RS10675 or HMPREF1085_RS17845.
- ATP + L-xylulose <-> ADP + H+ + L-Xylulose 1-phosphate in the cytosol. Rhamnulokinase (EC 2.7.1.5), encoded by HMPREF1085_RS18585 or rhaB or rhaB.
- Undecaprenyl phosphate + UDP-D-galactose(2-) <-> alpha-D-Galactosyl-diphosphoundecaprenol + UMP in the cytosol. UDP galactose:undecaprenyl-phosphate galactose phosphotransferase, encoded by HMPREF1085_RS17240 or HMPREF1085_RS17435.
- UDP-L-arabinose <-> UDP-alpha-D-xylose(2-) in the cytosol. UDP-L-arabinose 4-epimerase, encoded by HMPREF1085_RS24380 or HMPREF1085_RS23560.
- UDPglucose <-> H2O + UDP-4-dehydro-6-deoxy-D-glucose in the cytosol. UDP-glucose 4,6-hydro-lyase (UDP-4-dehydro-6-deoxy-D-glucose-forming), encoded by uxuA or HMPREF1085_RS24225 or uxuA or HMPREF1085_RS24225 or uxuA or uxuA.
- H2O + 2 NAD+ + UDPglucose <-> 3 H+ + 2 NADH + UDP-D-glucuronate in the cytosol. UDPglucoseNAD+ oxidoreductase (EC 1.1.1.22), encoded by HMPREF1085_RS01730 or HMPREF1085_RS01730.
- UDP-D-glucuronate <-> UDPgalacturonate in the cytosol. UDPglucuronate 4-epimerase, encoded by HMPREF1085_RS14830.
- aldehydo-D-xylose <-> D-xylulose in the cytosol. xylose isomerase (EC 5.3.1.5), encoded by (HMPREF1085_RS25410 or HMPREF1085_RS03240 or HMPREF1085_RS09640 or HMPREF1085_RS09655 or HMPREF1085_RS19670 or HMPREF1085_RS25405 or HMPREF1085_RS21315 or HMPREF1085_RS09655 or HMPREF1085_RS13170) or (HMPREF1085_RS22010 or HMPREF1085_RS22010).
- 3-dehydro-L-gulonate + NADP+ <-> (4R,5S)-4,5,6-trihydroxy-2,3-dioxohexanoate + H+ + NADPH in the cytosol. 3-Dehydro-L-gulonate:NAD+ 2-oxidoreductase (EC 1.1.1.130), encoded by (yiaK or yiaK or yiaK) or (yiaK or yiaK or yiaK).
- (4R,5S)-4,5,6-trihydroxy-2,3-dioxohexanoate + H+ + NADH -> 3-dehydro-L-gulonate + NAD+ in the cytosol. 2,3 dioxo-L-gulonate reductase (EC 1.1.1.-), encoded by (yiaK or yiaK or yiaK) or (yiaK or yiaK or yiaK).

Genes: yiaK, kduI, HMPREF1085_RS22580, HMPREF1085_RS01645, HMPREF1085_RS18730, HMPREF1085_RS08285, WP_038280753.1, HMPREF1085_RS24805, HMPREF1085_RS10065, araA, HMPREF1085_RS28705, HMPREF1085_RS11940, HMPREF1085_RS26145, HMPREF1085_RS08265, HMPREF1085_RS08270, HMPREF1085_RS26830, HMPREF1085_RS10080, HMPREF1085_RS12640, HMPREF1085_RS17175, HMPREF1085_RS10805, HMPREF1085_RS20870, HMPREF1085_RS22660, pth, HMPREF1085_RS08340, uxaC, HMPREF1085_RS25855, hisA, fucO, WP_051074919.1, HMPREF1085_RS07960, HMPREF1085_RS12655, HMPREF1085_RS24225, uxuA, HMPREF1085_RS06270, HMPREF1085_RS06635, HMPREF1085_RS15985, HMPREF1085_RS16105, HMPREF1085_RS10675, HMPREF1085_RS21590, HMPREF1085_RS17865, HMPREF1085_RS17845, HMPREF1085_RS15275, HMPREF1085_RS18585, rhaB, HMPREF1085_RS24800, HMPREF1085_RS17470, HMPREF1085_RS17240, HMPREF1085_RS17435, HMPREF1085_RS24380, HMPREF1085_RS23560, HMPREF1085_RS01730, HMPREF1085_RS14830, HMPREF1085_RS25410, HMPREF1085_RS03240, HMPREF1085_RS09640, HMPREF1085_RS09655, HMPREF1085_RS19670, HMPREF1085_RS25405, HMPREF1085_RS21315, HMPREF1085_RS13170, HMPREF1085_RS22010